NAD salvage pathway I (PNC VI cycle) in an organism or community that the file does not name
Subsystem of bin_001 (David-Lee86/min-com-choc), a genome-scale metabolic model of an organism or community that the file does not name. It holds 7 reactions and 4 genes.

1. NAD+ phosphohydrolase
   NAD+ + H2O -> AMP + β-nicotinamide D-ribonucleotide + 2 H+  (cytosol)

2. Nicotinamide D-ribonucleotide phosphoribohydrolase
   β-nicotinamide D-ribonucleotide + H2O -> D-ribofuranose 5-phosphate + nicotinamide + H+  (cytosol)

3. Nicotinamide amidohydrolase
   nicotinamide + H2O -> ammonium + nicotinate  (cytosol)
   Genes: bin_001_contig8_392093_392692_+

4. Nicotinate D-ribonucleotide:pyrophosphate phosphoribosyltransferase
   nicotinate + 5-phospho-α-D-ribose 1-diphosphate + ATP + H2O -> β-nicotinate D-ribonucleotide + diphosphate + ADP + phosphate  (cytosol)
   Genes: bin_001_contig4_82807_84006_-

5. ATP:nicotinamide-nucleotide adenylyltransferase
   β-nicotinate D-ribonucleotide + ATP + H+ -> nicotinate adenine dinucleotide + diphosphate  (cytosol)
   Genes: bin_001_contig19_87803_88420_+

6. Deamino-NAD+:ammonia ligase (AMP-forming)
   ammonium + ATP + nicotinate adenine dinucleotide -> H+ + AMP + diphosphate + NAD+  (cytosol)
   Genes: bin_001_contig19_66227_68263_+

7. Deamido-NAD+:L-glutamine amido-ligase (AMP-forming)
   ATP + nicotinate adenine dinucleotide + L-glutamine + H2O -> H+ + L-glutamate + AMP + diphosphate + NAD+  (cytosol)
   Genes: bin_001_contig19_66227_68263_+

Genes: bin_001_contig4_82807_84006_-, bin_001_contig19_87803_88420_+, bin_001_contig19_66227_68263_+, bin_001_contig8_392093_392692_+